# De Novo Triacylglycerol Biosynthesis TG(20:0/a-13:0/i-19:0) (SMP0109294, PW110337)

Organism: Bos taurus
Category: Metabolic
Propagated by homology from PW034851

## Summary
A triglyceride (TG, triacylglycerol, TAG, or triacylglyceride) is an ester derived from glycerol and three fatty acids. Triglycerides are the main constituents of body fat in humans and other animals, as well as vegetable fat. They are also present in the blood to enable the bidirectional transference of adipose fat and blood glucose from the liver, and are a major component of human skin oils (Wikipedia). De novo biosynthesis of triglycerides is also known as the phosphatidic acid pathway, and it is mainly associated with the liver and adipose tissue. All membrane-localized enzymes are coloured dark green in the image. First, dihydroxyacetone phosphate (or glycerone phosphate) from glycolysis is used by the cytosolic enzyme glycerol-3-phosphate dehydrogenase [NAD(+)] to synthesize sn-glycerol 3-phosphate. Second, the mitochondrial outer membrane enzyme glycerol-3-phosphate acyltransferase esterifies an acyl-group to the sn-1 position of sn-glycerol 3-phosphate to form 1-acyl-sn-glycerol 3-phosphate (lysophosphatidic acid or LPA). The next three steps are localized to the endoplasmic reticulum membrane. The enzyme 1-acyl-sn-glycerol-3-phosphate acyltransferase converts LPA into phosphatidic acid (1,2-diacyl-sn-glycerol 3-phosphate) by esterifying an acyl-group to the sn-2 position of the glycerol backbone. Next, magnesium-dependent phosphatidate phosphatase catalyzes the conversion of phosphatidic acid into diacylglycerol. Last, the enzyme diacylglycerol O-acyltransferase synthesizes triacylglycerol from diacylglycerol and a fatty acyl-CoA.

## Proteins
Glycerol-3-phosphate dehydrogenase [NAD(+)], cytoplasmic (GPD1, Q5EA88); Dihydroxyacetone phosphate acyltransferase (GNPAT, A4IF87); Lipin 1 (LPIN1, E1BPE8); Diacylglycerol O-acyltransferase 1 (DGAT1, Q8MK44); 1-acyl-sn-glycerol-3-phosphate acyltransferase alpha (AGPAT1, Q95JH2)

## Metabolites
Anteisotridecanoyl-CoA; Coenzyme A; DG(20:0/a-13:0/0:0); Dihydroxyacetone phosphate; Eicosanoyl-CoA; Glycerol 3-phosphate; Hydrogen Ion; Isononadecanoyl-CoA; LPA(20:0/0:0); NAD; NADH; PA(20:0/a-13:0); Phosphate; TG(20:0/a-13:0/i-19:0); Water

## Reactions
1. NADH + Dihydroxyacetone phosphate + Hydrogen Ion => NAD + Glycerol 3-phosphate; catalysed by Glycerol-3-phosphate dehydrogenase [NAD(+)], cytoplasmic (GPD1)
2. Eicosanoyl-CoA + Glycerol 3-phosphate => Coenzyme A + LPA(20:0/0:0); catalysed by Dihydroxyacetone phosphate acyltransferase (GNPAT)
3. Transport: LPA(20:0/0:0) [Mitochondrial Outer Membrane] => LPA(20:0/0:0) [Endoplasmic Reticulum Membrane]
4. Anteisotridecanoyl-CoA + LPA(20:0/0:0) => Coenzyme A + PA(20:0/a-13:0); catalysed by 1-acyl-sn-glycerol-3-phosphate acyltransferase alpha (AGPAT1)
5. PA(20:0/a-13:0) + Water => Phosphate + DG(20:0/a-13:0/0:0); catalysed by Lipin 1 (LPIN1)
6. Isononadecanoyl-CoA + DG(20:0/a-13:0/0:0) => Coenzyme A + TG(20:0/a-13:0/i-19:0); catalysed by Diacylglycerol O-acyltransferase 1 (DGAT1)

## Linked pathways
Glycolysis via Dihydroxyacetone phosphate

## References
PMID 8944226